Central Metabolism in an organism or community that the file does not name
Subsystem of GCF_916862475 (apachecolab/GEM-Generation-Pipeline), a genome-scale metabolic model of an organism or community that the file does not name. It holds 4 reactions and 6 genes.
The model file names no subsystems; reactions are grouped by the subsystem or pathway that their identifiers have in BiGG, VMH, KEGG or MetaCyc, so a group may be only a fragment of its pathway.

1. 1,3-propanediol dehydrogenase, EC 1.1.1.202
   3-Hydroxypropanal + H+ + Nicotinamide adenine dinucleotide - reduced <-> 1,3-Propanediol + Nicotinamide adenine dinucleotide  (cytosol)
   Genes: WP_056865846.1 or WP_056865852.1
   Rhea 23188, 23189; KEGG R03119; MetaNetX MNXR94691

2. Fumarate reductase / succinate dehydrogenase (irreversible) (periplasmic, membrane potential dissipating)
   2 H+ [periplasm] + Menaquinone 8 [cytosol] + Succinate [cytosol] -> Fumarate [cytosol] + 2 H+ [cytosol] + Menaquinol 8 [cytosol]
   Genes: WP_056863861.1 and WP_056863862.1 and WP_056863863.1
   MetaNetX MNXR99638

3. Isobutyryl-CoA mutase, EC 5.4.99.13
   Butanoyl-CoA <-> Isobutyryl-CoA  (cytosol)
   Genes: WP_228942915.1
   Rhea 13141, 13142; KEGG R01181; MetaNetX MNXR100777

4. Vinylacetyl-CoA Delta-isomerase, EC 5.3.3.3
   Vinylacetyl-CoA <-> Crotonoyl-CoA  (cytosol)
   Rhea 10572, 10573; KEGG R03031; MetaNetX MNXR105181